One subsystem of AGORA2 Salmonella enterica subsp salamae str 3588 07, a genome-scale metabolic model of Salmonella enterica subsp salamae str 3588 07, version 2.01: 14 reactions and 21 genes.

1. D-Glutamate hydro-lyase (cyclizing)
   D-Glutamate ⇌ 5-Oxo-D-proline + H2O  (cytosol)
   Genes: SASAL_RS17675

2. glutamate racemase, EC 5.1.1.3
   D-Glutamate ⇌ L-glutamate  (cytosol)
   Genes: 1078775.3.2032.peg
   MetaNetX MNXR31606

3. L-Alanine Transaminase, EC 2.6.1.2
   2-Oxoglutarate + L-alanine ⇌ L-glutamate + Pyruvate  (cytosol)
   Genes: 1078775.3.3813.peg
   Rhea 19456; KEGG R00258; MetaNetX MNXR95698

4. ATP:L-glutamate 1-phosphotransferase
   ATP + L-glutamate + H+ ⇌ ADP + L-Glutamyl 1-phosphate  (cytosol)
   Genes: SASAL_RS16060 or WP_000111274.1

5. Glutamine Synthetase, EC 6.3.1.2
   ATP + L-glutamate + Ammonium → ADP + L-glutamine + H+ + phosphate  (cytosol)
   Genes: 1078775.3.2146_18.peg
   Rhea 16172; KEGG R00253; MetaNetX MNXR100024

6. glutaminase, EC 1.4.1.13, 1.4.7.1, 3.5.1.2, 3.5.1.38, 4.3.3.6, 6.3.4.2, 6.3.5.2, 6.3.5.4, 6.3.5.5
   L-glutamine + H2O → L-glutamate + Ammonium  (cytosol)
   Genes: 1078775.3.4742.peg
   Rhea 15892; KEGG R00256; MetaNetX MNXR100030

7. Glutamate Decarboxylase, EC 4.1.1.15
   L-glutamate + H+ → 4-Aminobutanoate + CO2  (cytosol)
   Genes: WP_001278462.1 or WP_000978687.1
   Rhea 17788; KEGG R00261; MetaNetX MNXR95942

8. 4-aminobutyrate transaminase, EC 2.6.1.19
   4-Aminobutanoate + 2-Oxoglutarate → L-glutamate + Succinic semialdehyde  (cytosol)
   Genes: SASAL_RS17415

9. glutamate dehydrogenase (NAD), EC 1.4.1.4
   L-glutamate + H2O + NAD+ → 2-Oxoglutarate + H+ + NADH + Ammonium  (cytosol)
   Genes: 1078775.3.4410.peg
   MetaNetX MNXR82979

10. glutamate dehydrogenase (NADP), EC 1.4.1.4
   L-glutamate + H2O + NADP+ ⇌ 2-Oxoglutarate + H+ + NADPH + Ammonium  (cytosol)
   Genes: 1078775.3.4410.peg or 1078775.3.4962_8.peg
   MetaNetX MNXR82980

11. L-Glutamate:NADP+ oxidoreductase (transaminating), EC 1.4.1.13
   2 L-glutamate + NADP+ ⇌ 2-Oxoglutarate + L-glutamine + H+ + NADPH  (cytosol)
   Genes: SASAL_RS14145 and (SASAL_RS18315 or SASAL_RS14140)
   MetaNetX MNXR31609

12. glutamate synthase (NADH2), EC 1.4.1.13
   2-Oxoglutarate + L-glutamine + H+ + NADH → 2 L-glutamate + NAD+  (cytosol)
   Genes: 1078775.3.2805_2.peg or 1078775.3.2806_1.peg or 1078775.3.3508_2.peg or 1078775.3.3656_2.peg
   MetaNetX MNXR31608

13. 1-pyrroline-5-carboxylate dehydrogenase, EC 1.5.1.12
   1-Pyrroline-5-carboxylate + 2 H2O + NAD+ → L-glutamate + H+ + NADH  (cytosol)
   Genes: SASAL_RS27200 or SASAL_RS01765
   MetaNetX MNXR69619

14. 1-pyrroline-5-carboxylate dehydrogenase, EC 1.5.1.12
   L-Glutamate 5-semialdehyde + H2O + NAD+ → L-glutamate + 2 H+ + NADH  (cytosol)
   Genes: SASAL_RS27200 or SASAL_RS01765
   MetaNetX MNXR32297

Genes: SASAL_RS17415, 1078775.3.3813.peg, SASAL_RS16060, WP_000111274.1, 1078775.3.2146_18.peg, WP_001278462.1, WP_000978687.1, 1078775.3.4410.peg, 1078775.3.4962_8.peg, SASAL_RS17675, 1078775.3.4742.peg, SASAL_RS14145, SASAL_RS18315, SASAL_RS14140, 1078775.3.2032.peg, 1078775.3.2805_2.peg, 1078775.3.2806_1.peg, 1078775.3.3508_2.peg, 1078775.3.3656_2.peg, SASAL_RS27200, SASAL_RS01765

Subsystem: Glutamate metabolism